Propanoate metabolism in Homo sapiens
Subsystem of blankName (saracardoso/Metabolic_Models), a genome-scale metabolic model of Homo sapiens. It holds 21 reactions and 45 genes.

1. MAR00153, EC 6.2.1.17, 6.2.1.1, 3.1.2.2
   ATP + CoA + propanoate -> AMP + PPi + propanoyl-CoA  (cytosol)
   Genes: ACSS3 or ACSS2 or ACSS1
   Evidence: PMID 11013297, 11013297, 10843999, 11150295, 1924964, 2009071, 7341659
   Rhea 20374, 20373; KEGG R00925; MetaNetX MNXR106753, MNXR95222 Closed in the default model.

2. MAR04331, EC 6.2.1.17, 6.2.1.1
   AMP + H+ + propanoyl-CoA -> CoA + propinol adenylate  (cytosol)
   Genes: ACSS3 or ACSS2 or ACSS1
   Evidence: PMID 10843999, 1924964, 2009071, 2884217, 7341659
   KEGG R00926; MetaNetX MNXR105315, MNXR106754 Closed in the default model.

3. MAR08078
   H2O + OAA + propanoyl-CoA -> 2-methylcitrate + CoA + H+  (cytosol)
   Rhea 57493, 57492; KEGG R00931; MetaNetX MNXR101417

4. MAR03800, EC 1.2.7.2
   2-oxobutyrate + CoA + NAD+ -> CO2 + NADH + propanoyl-CoA  (mitochondria)
   Genes: BCKDHB and DLD and DBT and BCKDHA
   Evidence: PMID 2649080, 283398, 3718468, 9381974
   MetaNetX MNXR102133

5. MAR03212, EC 1.3.99.3
   FAD + propanoyl-CoA -> acrylyl-CoA + FADH2  (mitochondria)
   Genes: ACAD10 or ACADM or ACADS or ACAD8 or ACAD9 or ACADSB or ACAD11
   KEGG R00924; MetaNetX MNXR103101 Closed in the default model.

6. MAR03797, EC 6.2.1.17
   AMP + PPi + propanoyl-CoA -> ATP + CoA + propanoate  (mitochondria)
   Genes: ACSS3 or ACSS2 or ACSS1
   Evidence: PMID 10843999, 11150295, 1924964, 2009071, 7341659
   Rhea 20376, 20373; KEGG R00925; MetaNetX MNXR106753, MNXR95222 Closed in the default model.

7. MAR04460, EC 6.2.1.1, 6.2.1.17
   ATP + H+ + propanoate -> PPi + propinol adenylate  (mitochondria)
   Genes: ACSS3 or ACSS2 or ACSS1
   Evidence: PMID 10843999, 1924964, 2009071, 2884217, 7341659
   KEGG R01354; MetaNetX MNXR105322, MNXR106947 Closed in the default model.

8. Formation of 2-Methyl-3-Oxo-Valeryl Coa, EC 2.3.1.9
   2 propanoyl-CoA <-> CoA + 2-Methyl-3-Oxo-Valeryl Coenzyme A  (mitochondria)
   Genes: ACAT1

9. Formation of 2-Methyl-3-Oxo-Valerate
   H2O + 2-Methyl-3-Oxo-Valeryl Coenzyme A -> CoA + H+ + 2-Methyl-3-Oxo-Valerate  (mitochondria)

10. MAR04105, EC 4.1.1.9
   H+ + malonyl-CoA -> acetyl-CoA + CO2  (cytosol)
   Genes: MLYCD
   Evidence: PMID 101148, 10455107, 15003260, 4180063, 4731972, 5578610, 9869665
   Rhea 18782, 18781; KEGG R00233; MetaNetX MNXR101412 Closed in the default model.

11. MAR04106, EC 4.1.1.9
   H+ + malonyl-CoA -> acetyl-CoA + CO2  (mitochondria)
   Genes: MLYCD
   Evidence: PMID 101148, 10455107, 15003260, 4180063, 4731972, 5578610, 9869665
   Rhea 18782, 18781; KEGG R00233; MetaNetX MNXR101412 Closed in the default model.

12. MAR04107, EC 4.1.1.9
   H+ + malonyl-CoA -> acetyl-CoA + CO2  (peroxisome)
   Genes: MLYCD
   Evidence: PMID 101148, 10455107, 15003260, 4180063, 4731972, 5578610, 9869665
   Rhea 18782, 18781; KEGG R00233; MetaNetX MNXR101412 Closed in the default model.

13. MAR04459, EC 6.2.1.1, 6.2.1.17
   ATP + H+ + propanoate -> PPi + propinol adenylate  (cytosol)
   Genes: ACSS3 or ACSS2 or ACSS1
   Evidence: PMID 10843999, 1924964, 2009071, 2884217, 7341659
   KEGG R01354; MetaNetX MNXR105322, MNXR106947 Closed in the default model.

14. MAR04464, EC 4.1.1.4
   acetoacetate + H+ -> acetone + CO2  (mitochondria)
   Evidence: PMID 4076528, 4624981, 963888
   Rhea 19730, 19729; KEGG R01366; MetaNetX MNXR95442

15. MAR04741, EC 3.1.2.4
   3-hydroxypropionyl-CoA + H2O -> CoA + H+ + hydracrylate  (mitochondria)
   Genes: HIBCH
   Evidence: PMID 10989434, 8188708, 8824301
   KEGG R03158; MetaNetX MNXR94900

16. MAR04497, EC 1.1.1.59
   hydracrylate + NAD+ -> 3-oxopropanoate + H+ + NADH  (mitochondria)
   Genes: DHCR24
   Evidence: PMID 13672942
   KEGG R01608; MetaNetX MNXR94902 Closed in the default model.

17. MAR04282, EC 1.2.1.18, 1.2.1.27
   3-oxopropanoate + CoA + NAD+ -> acetyl-CoA + CO2 + NADH  (mitochondria)
   Genes: ALDH6A1
   Evidence: PMID 10989432, 1527093, 2768248, 4285894
   Rhea 22993, 22992; KEGG R00705; MetaNetX MNXR101665 Closed in the default model.

18. MAR09803
   2 H+ + malonyl-CoA + NADPH -> H2O + NADP+ + 3-oxopropionyl-CoA  (mitochondria)
   KEGG R00744; MetaNetX MNXR102146 Closed in the default model.

19. MAR09804, EC 1.1.1.-
   3-hydroxypropionyl-CoA + NADP+ -> H+ + NADPH + 3-oxopropionyl-CoA  (mitochondria)
   Genes: HSD17B14 or HSD3B7 or DHRS2 or HTATIP2 or RDH10 or MDH1B or RDH12 or CBR4 or CTBP1 or RDH13 or BDH2 or HSD11B1L or SDR9C7 or SDR16C5 or HSD11B2 or SDR42E2 or SDR42E1 or WWOX or AKR1C1 or ADH5 or AKR1B10 or HSD17B11 or AKR1C4 or HSD17B8 or AKR1B15 or RDH14
   KEGG R04919; MetaNetX MNXR100685 Closed in the default model.

20. Acetate Coenzyme A Ligase (ADP-Forming), EC 6.2.1.13
   ATP + CoA + propanoate -> ADP + Pi + propanoyl-CoA  (cytosol)
   Genes: ACSS2
   Evidence: PMID 10843999
   Rhea 29844, 29843; MetaNetX MNXR95221 Closed in the default model.

21. Formation of 2-Methyl-3-Hydroxy-Valerate
   H+ + NADH + 2-Methyl-3-Oxo-Valerate <-> NAD+ + 2-Methyl-3-Hydroxy-Valerate  (cytosol)

Genes: ACSS3, ACSS2, ACSS1, ACAD10, ACADM, ACADS, ACAD8, ACAD9, ACADSB, ACAD11, BCKDHB, DLD, DBT, BCKDHA, MLYCD, ALDH6A1, DHCR24, HIBCH, HSD17B14, HSD3B7, DHRS2, HTATIP2, RDH10, MDH1B, RDH12, CBR4, CTBP1, RDH13, BDH2, HSD11B1L, SDR9C7, SDR16C5, HSD11B2, SDR42E2, SDR42E1, WWOX, AKR1C1, ADH5, AKR1B10, HSD17B11, AKR1C4, HSD17B8, AKR1B15, RDH14, ACAT1